One subsystem of AGORA2 Staphylococcus pseudintermedius HKU10 03, a genome-scale metabolic model of Staphylococcus pseudintermedius HKU10 03, version 2.01: 172 reactions and 64 genes (part 1 of 2).

1. 14-methyl-hexa-decanoyl-ACP[acyl-carrier-protein] transferase, EC 2.3.1.180
   14-methyl-hexa-decanoyl-ACP + Coenzyme A <=> acyl carrier protein + fa12coa,Anteiso-C17:0 CoA Anteisoheptadecanoyl-CoA  (cytosol)
   Genes: SPSINT_RS04785 or WP_014614125.1
   MetaNetX MNXR53361

2. 2-methylbutanoyl-CoA[acyl-carrier-protein] transferase, EC 2.3.1.180
   2-methylbutanoyl-CoA(4-) + acyl carrier protein <=> 2-methylbutanoyl-ACP,2-methylbutyryl-ACP + Coenzyme A  (cytosol)
   Genes: SPSINT_RS04785 or WP_014614125.1
   MetaNetX MNXR53357

3. 12-methyl-tetra-decanoyl-ACP[acyl-carrier-protein] transferase, EC 2.3.1.180
   12-methyl-tetra-decanoyl-ACP + Coenzyme A <=> acyl carrier protein + fa4coa,Anteiso-C15:0 CoA Anteisopentadecanoyl-CoA  (cytosol)
   Genes: SPSINT_RS04785 or WP_014614125.1
   MetaNetX MNXR53360

4. 2-methylpropionyl-CoA[acyl-carrier-protein] transferase, EC 2.3.1.180
   acyl carrier protein + isobutyryl-CoA(4-) <=> 2-methylpropionyl-ACP,isobutyryl-ACP + Coenzyme A  (cytosol)
   Genes: WP_014614125.1 or SPSINT_RS04785
   MetaNetX MNXR53359

5. 14-methyl-pentadecanoyl-ACP[acyl-carrier-protein] transferase, EC 2.3.1.180
   14-methyl-pentadecanoyl-ACP + Coenzyme A <=> acyl carrier protein + fa6coa,Iso-C16:0 CoA Isohexadecanoyl-CoA  (cytosol)
   Genes: WP_014614125.1 or SPSINT_RS04785
   MetaNetX MNXR53365

6. 15-methyl-hexa-decanoyl-ACP[acyl-carrier-protein] transferase, EC 2.3.1.180
   15-methyl-hexa-decanoyl-ACP + Coenzyme A <=> acyl carrier protein + fa11coa, Iso-C17:0 CoA Isoheptadecanoyl-CoA  (cytosol)
   Genes: WP_014614125.1 or SPSINT_RS04785
   MetaNetX MNXR53363

7. 13-methyl-tetra-decanoyl-ACP[acyl-carrier-protein] transferase, EC 2.3.1.180
   13-methyl-tetra-decanoyl-ACP + Coenzyme A <=> acyl carrier protein + fa3coa,Iso-C15:0 CoA Isopentadecanoyl-CoA  (cytosol)
   Genes: SPSINT_RS04785 or WP_014614125.1
   MetaNetX MNXR53362

8. 12-methyl-tridecanoyl-ACP[acyl-carrier-protein] transferase, EC 2.3.1.180
   12-methyl-tridecanoyl-ACP + Coenzyme A <=> acyl carrier protein + fa1coa,Iso-C14:0 CoA Isotetradecanoyl-CoA  (cytosol)
   Genes: WP_014614125.1 or SPSINT_RS04785
   MetaNetX MNXR53364

9. 3-methylbutanoyl-CoA[acyl-carrier-protein] transferase, EC 2.3.1.180
   acyl carrier protein + Isovaleryl-CoA <=> 3-methylbutanoyl-ACP,isovaleryl-ACP + Coenzyme A  (cytosol)
   Genes: SPSINT_RS04785 or WP_014614125.1
   MetaNetX MNXR53358

10. hexadecanoyl-ACP[acyl-carrier-protein] transferase, EC 2.3.1.180
   Coenzyme A + Palmitoyl-ACP (n-C16:0ACP) <=> acyl carrier protein + Palmitoyl-CoA (n-C16:0CoA)  (cytosol)
   Genes: SPSINT_RS04785 or WP_014614125.1
   MetaNetX MNXR78083

11. stearyl-ACP[acyl-carrier-protein] transferase, EC 2.3.1.180
   Coenzyme A + Octadecanoyl-ACP (n-C18:0ACP) <=> acyl carrier protein + Stearoyl-CoA (n-C18:0CoA)  (cytosol)
   Genes: SPSINT_RS04785 or WP_014614125.1
   MetaNetX MNXR53368

12. tetradecanoyl-ACP[acyl-carrier-protein] transferase, EC 2.3.1.180
   Coenzyme A + Myristoyl-ACP (n-C14:0ACP) <=> acyl carrier protein + Tetradecanoyl-CoA (n-C14:0CoA)  (cytosol)
   Genes: SPSINT_RS04785 or WP_014614125.1
   MetaNetX MNXR53366

13. myristoyl-1-acylglycerol-3-phosphate O-acyltransferase, EC 2.3.1.51
   1-tetradecanoyl-sn-glycerol 3-phosphate + Tetradecanoyl-CoA (n-C14:0CoA) => Coenzyme A + 1,2-ditetradecanoyl-sn-glycerol 3-phosphate  (cytosol)
   Genes: SPSINT_RS07515 or WP_014613640.1
   MetaNetX MNXR94333

14. CDP-diacylglycerol synthetase (n-C14:0), EC 2.7.7.41
   CTP + proton + 1,2-ditetradecanoyl-sn-glycerol 3-phosphate => CDP-1,2-ditetradecanoylglycerol + Diphosphate  (cytosol)
   Genes: P3U61_RS07355 or SPSINT_RS05040
   MetaNetX MNXR82152

15. Phosphatidylglycerol synthase (n-C14:0), EC 2.7.8.5
   CDP-1,2-ditetradecanoylglycerol + Glycerol 3-phosphate => CMP + proton + Phosphatidylglycerophosphate (ditetradecanoyl, n-C14:0)  (cytosol)
   Genes: SPSINT_RS05160 or pgsA
   MetaNetX MNXR69693

16. stearoyl-1-acylglycerol-3-phosphate O-acyltransferase, EC 2.3.1.51
   1-octadecanoyl-sn-glycerol 3-phosphate + Stearoyl-CoA (n-C18:0CoA) => Coenzyme A + 1,2-dioctadecanoyl-sn-glycerol 3-phosphate  (cytosol)
   Genes: SPSINT_RS07515 or WP_014613640.1
   MetaNetX MNXR94334

17. CDP-diacylglycerol synthetase (n-C18:0), EC 2.7.7.41
   CTP + proton + 1,2-dioctadecanoyl-sn-glycerol 3-phosphate => CDP-1,2-dioctadecanoylglycerol + Diphosphate  (cytosol)
   Genes: P3U61_RS07355 or SPSINT_RS05040
   MetaNetX MNXR82154

18. Phosphatidylglycerol synthase (n-C18:0), EC 2.7.8.5
   CDP-1,2-dioctadecanoylglycerol + Glycerol 3-phosphate => CMP + proton + Phosphatidylglycerophosphate (dioctadecanoyl, n-C18:0)  (cytosol)
   Genes: pgsA or SPSINT_RS05160
   MetaNetX MNXR69698

19. phosphatidylglycerol phosphate phosphatase (n-C18:0), EC 3.1.3.27
   Water + Phosphatidylglycerophosphate (dioctadecanoyl, n-C18:0) => Phosphatidylglycerol (dioctadecanoyl, n-C18:0) + hydrogenphosphate  (cytosol)
   MetaNetX MNXR69686

20. stearoyl-cardiolipin synthase, EC 2.7.8.-
   2 Phosphatidylglycerol (dioctadecanoyl, n-C18:0) <=> cardiolipin (tetraoctadecanoyl, n-C18:0) + Glycerol  (cytosol)
   Genes: SPSINT_RS08970 or SPSINT_RS11385
   MetaNetX MNXR80555

21. myristoyl-cardiolipin synthase, EC 2.7.8.-
   2 Phosphatidylglycerol (ditetradecanoyl, n-C14:0) <=> cardiolipin (tetratetradecanoyl, n-C14:0) + Glycerol  (cytosol)
   Genes: SPSINT_RS08970 or SPSINT_RS11385
   MetaNetX MNXR94338

22. palmitoyl-cardiolipin synthase, EC 2.7.8.-
   2 Phosphatidylglycerol (dihexadecanoyl, n-C16:0) <=> cardiolipin (tetrahexadecanoyl, n-C16:0) + Glycerol  (cytosol)
   Genes: SPSINT_RS08970 or SPSINT_RS11385
   MetaNetX MNXR80553

23. anteisopentadecanoyl-cardiolipin synthase, EC 2.7.8.-
   2 Phosphatidylglycerol (12-methyl-tetradecanoyl, anteiso-C15) <=> cardiolipin (12-methyl-tetradecanoyl, anteiso-C15) + Glycerol  (cytosol)
   Genes: SPSINT_RS08970 or SPSINT_RS11385
   MetaNetX MNXR80560

24. anteisoheptadecanoyl-cardiolipin synthase, EC 2.7.8.-
   2 Phosphatidylglycerol (14-methyl-hexadecanoyl, anteiso-C17) <=> cardiolipin (14-methyl-hexadecanoyl, anteiso-C17) + Glycerol  (cytosol)
   Genes: SPSINT_RS08970 or SPSINT_RS11385
   MetaNetX MNXR80557

25. isotetradecanoyl-cardiolipin synthase, EC 2.7.8.-
   2 Phosphatidylglycerol (12-methyltridecanoyl, iso-C14) <=> cardiolipin (12-methyl-tridecanoyl, iso-C14) + Glycerol  (cytosol)
   Genes: SPSINT_RS11385 or SPSINT_RS08970
   MetaNetX MNXR80558

26. isopentadecanoyl-cardiolipin synthase, EC 2.7.8.-
   2 Phosphatidylglycerol (13-methyltetradecanoyl, iso-C15) <=> cardiolipin (13-methyl-tetradecanoyl, iso-C15) + Glycerol  (cytosol)
   Genes: SPSINT_RS11385 or SPSINT_RS08970
   MetaNetX MNXR80559

27. isohexadecanoyl-cardiolipin synthase, EC 2.7.8.-
   2 Phosphatidylglycerol (14-methylpentadecanoyl, iso-C16) <=> cardiolipin (14-methyl-pentadecanoyl, iso-C16) + Glycerol  (cytosol)
   Genes: SPSINT_RS11385 or SPSINT_RS08970
   MetaNetX MNXR80561

28. isoheptadecanoyl-cardiolipin synthase, EC 2.7.8.-
   2 Phosphatidylglycerol (15-methyl-hexadecanoyl, iso-C17) <=> cardiolipin (15-methyl-hexadecanoyl, iso-C17) + Glycerol  (cytosol)
   Genes: SPSINT_RS11385 or SPSINT_RS08970
   MetaNetX MNXR80556

29. Glycerol Kinase, EC 2.7.1.30
   ATP + Glycerol => ADP + Glycerol 3-phosphate + proton  (cytosol)
   Genes: SPSINT_RS05255 or glpK
   Rhea 21647; KEGG R00847; MetaNetX MNXR100348

30. glycerol-3-phosphate acyltransferase (C12:0), EC 2.3.1.15
   Dodecanoyl-ACP (n-C12:0ACP) + Glycerol 3-phosphate => 1-acyl-sn-glycerol 3-phosphate(2-) + acyl carrier protein  (cytosol)
   Genes: SPSINT_RS05490 and SPSINT_RS04780
   MetaNetX MNXR55513

31. 1-tetradecanoyl-sn-glycerol 3-phosphate O-acyltransferase (n-C12:0), EC 2.3.1.51
   1-acyl-sn-glycerol 3-phosphate(2-) + Dodecanoyl-ACP (n-C12:0ACP) => acyl carrier protein + 1,2-didodecanoyl-sn-glycerol 3-phosphate  (cytosol)
   Genes: SPSINT_RS07515 or WP_014613640.1
   MetaNetX MNXR68311

32. CDP-diacylglycerol synthetase (n-C12:0), EC 2.7.7.41
   CTP + proton + 1,2-didodecanoyl-sn-glycerol 3-phosphate => CDP-1,2-didodecanoylglycerol + Diphosphate  (cytosol)
   Genes: P3U61_RS07355 or SPSINT_RS05040
   MetaNetX MNXR68647

33. Phosphatidylglycerol synthase (n-C12:0), EC 2.7.8.5
   CDP-1,2-didodecanoylglycerol + Glycerol 3-phosphate => CMP + proton + Phosphatidylglycerophosphate (didodecanoyl, n-C12:0)  (cytosol)
   Genes: pgsA or SPSINT_RS05160
   MetaNetX MNXR69692

34. Lysophospholipase L1 (2-acylglycerophosphotidate, n-C12:0), EC 3.1.1.5
   1-acyl-sn-glycerol 3-phosphate(2-) + Water => laurate + Glycerol 3-phosphate + proton  (cytosol)
   Genes: WP_014613604.1 or SPSINT_RS05275 or WP_015729067.1 or SPSINT_RS11390 or SPSINT_RS07690 or P3U61_RS01050
   MetaNetX MNXR3269

35. glycerol-3-phosphate acyltransferase (C14:0), EC 2.3.1.15
   Glycerol 3-phosphate + Myristoyl-ACP (n-C14:0ACP) => 1-tetradecanoyl-sn-glycerol 3-phosphate + acyl carrier protein  (cytosol)
   Genes: SPSINT_RS05490 and SPSINT_RS04780
   MetaNetX MNXR69065

36. 1-tetradecanoyl-sn-glycerol 3-phosphate O-acyltransferase (n-C14:0), EC 2.3.1.51
   1-tetradecanoyl-sn-glycerol 3-phosphate + Myristoyl-ACP (n-C14:0ACP) => acyl carrier protein + 1,2-ditetradecanoyl-sn-glycerol 3-phosphate  (cytosol)
   Genes: SPSINT_RS07515 or WP_014613640.1
   MetaNetX MNXR81582

37. Lysophospholipase L1 (2-acylglycerophosphotidate, n-C14:0), EC 3.1.1.5
   1-tetradecanoyl-sn-glycerol 3-phosphate + Water => Glycerol 3-phosphate + proton + tetradecanoate (n-C14:0)  (cytosol)
   Genes: WP_015729067.1 or WP_014613604.1 or SPSINT_RS05275 or SPSINT_RS07690 or P3U61_RS01050 or SPSINT_RS11390
   MetaNetX MNXR3270

38. glycerol-3-phosphate acyltransferase (C14:1), EC 2.3.1.15
   Glycerol 3-phosphate + cis-tetradec-7-enoyl-[acyl-carrier protein] (n-C14:1) => 1-tetradec-7-enoyl-sn-glycerol 3-phosphate + acyl carrier protein  (cytosol)
   Genes: SPSINT_RS04780 and SPSINT_RS05490
   MetaNetX MNXR69066

39. 1-tetradec-7-enoyl-sn-glycerol 3-phosphate O-acyltransferase (n-C14:1), EC 2.3.1.51
   1-tetradec-7-enoyl-sn-glycerol 3-phosphate + cis-tetradec-7-enoyl-[acyl-carrier protein] (n-C14:1) => acyl carrier protein + 1,2-ditetradec-7-enoyl-sn-glycerol 3-phosphate  (cytosol)
   Genes: SPSINT_RS07515 or WP_014613640.1
   MetaNetX MNXR68313

40. CDP-diacylglycerol synthetase (n-C14:1), EC 2.7.7.41
   CTP + proton + 1,2-ditetradec-7-enoyl-sn-glycerol 3-phosphate => CDP-1,2-ditetradec-7-enoylglycerol + Diphosphate  (cytosol)
   Genes: P3U61_RS07355 or SPSINT_RS05040
   MetaNetX MNXR68649

41. Phosphatidylglycerol synthase (n-C14:1), EC 2.7.8.5
   CDP-1,2-ditetradec-7-enoylglycerol + Glycerol 3-phosphate => CMP + proton + Phosphatidylglycerophosphate (ditetradec-7-enoyl, n-C14:1)  (cytosol)
   Genes: SPSINT_RS05160 or pgsA
   MetaNetX MNXR69694

42. Lysophospholipase L1 (2-acylglycerophosphotidate, n-C14:1), EC 3.1.1.5
   1-tetradec-7-enoyl-sn-glycerol 3-phosphate + Water => Glycerol 3-phosphate + proton + tetradecenoate (n-C14:1)  (cytosol)
   Genes: WP_015729067.1 or WP_014613604.1 or SPSINT_RS05275 or P3U61_RS01050 or SPSINT_RS07690 or SPSINT_RS11390
   MetaNetX MNXR69333

43. glycerol-3-phosphate acyltransferase (C16:0), EC 2.3.1.15
   Glycerol 3-phosphate + Palmitoyl-ACP (n-C16:0ACP) => 1-hexadecanoyl-sn-glycerol 3-phosphate + acyl carrier protein  (cytosol)
   Genes: SPSINT_RS04780 and SPSINT_RS05490
   MetaNetX MNXR69067

44. palmitoyl-1-acylglycerol-3-phosphate O-acyltransferase, EC 2.3.1.51
   1-hexadecanoyl-sn-glycerol 3-phosphate + Palmitoyl-CoA (n-C16:0CoA) => Coenzyme A + 1,2-dihexadecanoyl-sn-glycerol 3-phosphate  (cytosol)
   Genes: WP_014613640.1 or SPSINT_RS07515
   MetaNetX MNXR94332

45. CDP-diacylglycerol synthetase (n-C16:0), EC 2.7.7.41
   CTP + proton + 1,2-dihexadecanoyl-sn-glycerol 3-phosphate => CDP-1,2-dihexadecanoylglycerol + Diphosphate  (cytosol)
   Genes: P3U61_RS07355 or SPSINT_RS05040
   MetaNetX MNXR82153

46. Phosphatidylglycerol synthase (n-C16:0), EC 2.7.8.5
   CDP-1,2-dihexadecanoylglycerol + Glycerol 3-phosphate => CMP + proton + Phosphatidylglycerophosphate (dihexadecanoyl, n-C16:0)  (cytosol)
   Genes: pgsA or SPSINT_RS05160
   MetaNetX MNXR69695

47. 1-hexadecanoyl-sn-glycerol 3-phosphate O-acyltransferase (n-C16:0), EC 2.3.1.51
   1-hexadecanoyl-sn-glycerol 3-phosphate + Palmitoyl-ACP (n-C16:0ACP) => acyl carrier protein + 1,2-dihexadecanoyl-sn-glycerol 3-phosphate  (cytosol)
   Genes: WP_014613640.1 or SPSINT_RS07515
   MetaNetX MNXR81583

48. Lysophospholipase L1 (2-acylglycerophosphotidate, n-C16:0), EC 3.1.1.5
   1-hexadecanoyl-sn-glycerol 3-phosphate + Water => Glycerol 3-phosphate + proton + Hexadecanoate (n-C16:0)  (cytosol)
   Genes: P3U61_RS01050 or SPSINT_RS07690 or SPSINT_RS11390 or WP_015729067.1 or SPSINT_RS05275 or WP_014613604.1
   MetaNetX MNXR69334

49. glycerol-3-phosphate acyltransferase (C16:1), EC 2.3.1.15
   Glycerol 3-phosphate + cis-hexadec-9-enoyl-[acyl-carrier protein] (n-C16:1) => 1-hexadec-9-enoyl-sn-glycerol 3-phosphate + acyl carrier protein  (cytosol)
   Genes: SPSINT_RS05490 and SPSINT_RS04780
   MetaNetX MNXR82925

50. 1-hexadec-7-enoyl-sn-glycerol 3-phosphate O-acyltransferase (n-C16:1), EC 2.3.1.51
   1-hexadec-9-enoyl-sn-glycerol 3-phosphate + cis-hexadec-9-enoyl-[acyl-carrier protein] (n-C16:1) => acyl carrier protein + 1,2-dihexadec-9-enoyl-sn-glycerol 3-phosphate  (cytosol)
   Genes: WP_014613640.1 or SPSINT_RS07515
   MetaNetX MNXR81585

51. CDP-diacylglycerol synthetase (n-C16:1), EC 2.7.7.41
   CTP + proton + 1,2-dihexadec-9-enoyl-sn-glycerol 3-phosphate => CDP-1,2-dihexadec-9-enoylglycerol + Diphosphate  (cytosol)
   Genes: SPSINT_RS05040 or P3U61_RS07355
   MetaNetX MNXR68652

52. Phosphatidylglycerol synthase (n-C16:1), EC 2.7.8.5
   CDP-1,2-dihexadec-9-enoylglycerol + Glycerol 3-phosphate => CMP + proton + Phosphatidylglycerophosphate (dihexadec-9-enoyl, n-C16:1)  (cytosol)
   Genes: pgsA or SPSINT_RS05160
   MetaNetX MNXR69697

53. Lysophospholipase L1 (2-acylglycerophosphotidate, n-C16:1), EC 3.1.1.5
   1-hexadec-9-enoyl-sn-glycerol 3-phosphate + Water => Glycerol 3-phosphate + proton + Hexadecenoate (n-C16:1)  (cytosol)
   Genes: SPSINT_RS05275 or WP_014613604.1 or WP_015729067.1 or SPSINT_RS11390 or P3U61_RS01050 or SPSINT_RS07690
   MetaNetX MNXR80380

54. glycerol-3-phosphate acyltransferase (C18:0), EC 2.3.1.15
   Glycerol 3-phosphate + Octadecanoyl-ACP (n-C18:0ACP) => 1-octadecanoyl-sn-glycerol 3-phosphate + acyl carrier protein  (cytosol)
   Genes: SPSINT_RS05490 and SPSINT_RS04780
   MetaNetX MNXR82926

55. 1-octadecanoyl-sn-glycerol 3-phosphate O-acyltransferase (n-C18:0), EC 2.3.1.51
   1-octadecanoyl-sn-glycerol 3-phosphate + Octadecanoyl-ACP (n-C18:0ACP) => acyl carrier protein + 1,2-dioctadecanoyl-sn-glycerol 3-phosphate  (cytosol)
   Genes: SPSINT_RS07515 or WP_014613640.1
   MetaNetX MNXR81586

56. Lysophospholipase L1 (2-acylglycerophosphotidate, n-C18:0), EC 3.1.1.5
   1-octadecanoyl-sn-glycerol 3-phosphate + Water => Glycerol 3-phosphate + proton + octadecanoate (n-C18:0)  (cytosol)
   Genes: WP_015729067.1 or WP_014613604.1 or SPSINT_RS05275 or P3U61_RS01050 or SPSINT_RS07690 or SPSINT_RS11390
   MetaNetX MNXR69336

57. glycerol-3-phosphate acyltransferase (C18:1), EC 2.3.1.15
   Glycerol 3-phosphate + cis-octadec-11-enoyl-[acyl-carrier protein] (n-C18:1) => 1-octadec-11-enoyl-sn-glycerol 3-phosphate + acyl carrier protein  (cytosol)
   Genes: SPSINT_RS05490 and SPSINT_RS04780
   MetaNetX MNXR82928

58. 1-octadec-7-enoyl-sn-glycerol 3-phosphate O-acyltransferase (n-C18:1), EC 2.3.1.51
   1-octadec-11-enoyl-sn-glycerol 3-phosphate + cis-octadec-11-enoyl-[acyl-carrier protein] (n-C18:1) => acyl carrier protein + 1,2-dioctadec-11-enoyl-sn-glycerol 3-phosphate  (cytosol)
   Genes: SPSINT_RS07515 or WP_014613640.1
   MetaNetX MNXR81588

59. CDP-diacylglycerol synthetase (n-C18:1), EC 2.7.7.41
   CTP + proton + 1,2-dioctadec-11-enoyl-sn-glycerol 3-phosphate => CDP-1,2-dioctadec-11-enoylglycerol + Diphosphate  (cytosol)
   Genes: P3U61_RS07355 or SPSINT_RS05040
   MetaNetX MNXR68654

60. Phosphatidylglycerol synthase (n-C18:1), EC 2.7.8.5
   CDP-1,2-dioctadec-11-enoylglycerol + Glycerol 3-phosphate => CMP + proton + Phosphatidylglycerophosphate (dioctadec-11-enoyl, n-C18:1)  (cytosol)
   Genes: SPSINT_RS05160 or pgsA
   MetaNetX MNXR69699

61. Lysophospholipase L1 (2-acylglycerophosphotidate, n-C18:1), EC 3.1.1.5
   1-octadec-11-enoyl-sn-glycerol 3-phosphate + Water => Glycerol 3-phosphate + proton + octadecenoate (n-C18:1)  (cytosol)
   Genes: SPSINT_RS11390 or SPSINT_RS07690 or P3U61_RS01050 or WP_014613604.1 or SPSINT_RS05275 or WP_015729067.1
   MetaNetX MNXR69337

62. anteisopentadecanoyl-glycerol-3-phosphate O-acyltransferase, EC 2.3.1.15
   fa4coa,Anteiso-C15:0 CoA Anteisopentadecanoyl-CoA + Glycerol 3-phosphate + proton => 1-anteisopentadecanoyl-sn-glycerol 3-phosphate (12-methyl-tetradecanoyl, anteiso-C15) + Coenzyme A  (cytosol)
   Genes: SPSINT_RS05490 and SPSINT_RS04780
   MetaNetX MNXR28666

63. anteisopentadecanoyl-1-acylglycerol-3-phosphate O-acyltransferase, EC 2.3.1.51
   1-anteisopentadecanoyl-sn-glycerol 3-phosphate (12-methyl-tetradecanoyl, anteiso-C15) + fa4coa,Anteiso-C15:0 CoA Anteisopentadecanoyl-CoA => Coenzyme A + proton + 1,2-dianteisopentadecanoyl-sn-glycerol 3-phosphate (12-methyl-tetradecanoyl, anteiso-C15)  (cytosol)
   Genes: WP_014613640.1 or SPSINT_RS07515
   MetaNetX MNXR28675

64. anteisopentadecanoyl-phosphatidate cytidylyltransferase, EC 2.7.7.41
   CTP + proton + 1,2-dianteisopentadecanoyl-sn-glycerol 3-phosphate (12-methyl-tetradecanoyl, anteiso-C15) => CDP-1,2-dianteisopentadecanoylglycerol (12-methyl-tetradecanoyl, anteiso-C15) + Diphosphate  (cytosol)
   Genes: P3U61_RS07355 or SPSINT_RS05040
   MetaNetX MNXR80505

65. anteisopentadecanoyl-CDPdiacylglycerolsn-glycerol-3-phosphate 3-phosphatidyltransferase, EC 2.7.8.5
   CDP-1,2-dianteisopentadecanoylglycerol (12-methyl-tetradecanoyl, anteiso-C15) + Glycerol 3-phosphate => CMP + proton + Phosphatidylglycerophosphate (12-methyl-tetradecanoyl, anteiso-C15)  (cytosol)
   Genes: SPSINT_RS05160 or pgsA
   MetaNetX MNXR28720

66. anteisoheptadecanoyl-glycerol-3-phosphate O-acyltransferase, EC 2.3.1.15
   fa12coa,Anteiso-C17:0 CoA Anteisoheptadecanoyl-CoA + Glycerol 3-phosphate => 1-anteisoheptadecanoyl-sn-glycerol 3-phosphate (14-methyl-hexadecanoyl, anteiso-C17) + Coenzyme A  (cytosol)
   Genes: SPSINT_RS05490 and SPSINT_RS04780
   MetaNetX MNXR28663

67. anteisoheptadecanoyl-1-acylglycerol-3-phosphate O-acyltransferase, EC 2.3.1.51
   1-anteisoheptadecanoyl-sn-glycerol 3-phosphate (14-methyl-hexadecanoyl, anteiso-C17) + fa12coa,Anteiso-C17:0 CoA Anteisoheptadecanoyl-CoA => Coenzyme A + 1,2-dianteisoheptadecanoyl-sn-glycerol 3-phosphate (14-methyl-hexadecanoyl, anteiso-C17)  (cytosol)
   Genes: WP_014613640.1 or SPSINT_RS07515
   MetaNetX MNXR28671

68. anteisoheptadecanoyl-phosphatidate cytidylyltransferase, EC 2.7.7.41
   CTP + proton + 1,2-dianteisoheptadecanoyl-sn-glycerol 3-phosphate (14-methyl-hexadecanoyl, anteiso-C17) => CDP-1,2-dianteisoheptadecanoylglycerol (14-methyl-hexadecanoyl, anteiso-C17) + Diphosphate  (cytosol)
   Genes: P3U61_RS07355 or SPSINT_RS05040
   MetaNetX MNXR80502

69. anteisoheptadecanoyl-CDPdiacylglycerolsn-glycerol-3-phosphate 3-phosphatidyltransferase, EC 2.7.8.5
   CDP-1,2-dianteisoheptadecanoylglycerol (14-methyl-hexadecanoyl, anteiso-C17) + Glycerol 3-phosphate => CMP + proton + Phosphatidylglycerophosphate (14-methyl-hexadecanoyl, anteiso-C17)  (cytosol)
   Genes: SPSINT_RS05160 or pgsA
   MetaNetX MNXR28717

70. anteisoheptadecanoyl-Phosphatidylglycerophosphate phosphohydrolase, EC 3.1.3.27
   Water + Phosphatidylglycerophosphate (14-methyl-hexadecanoyl, anteiso-C17) => Phosphatidylglycerol (14-methyl-hexadecanoyl, anteiso-C17) + hydrogenphosphate  (cytosol)
   MetaNetX MNXR28723

71. anteisoheptadecanoyl-CDPdiacylglycerol-serine O-phosphatidyltransferase, EC 2.7.8.8
   CDP-1,2-dianteisoheptadecanoylglycerol (14-methyl-hexadecanoyl, anteiso-C17) + L-serine => CMP + proton + Phosphatidylserine (14-methyl-hexadecanoyl, anteiso-C17)  (cytosol)
   MetaNetX MNXR28684

72. anteisoheptadecanoyl-phosphatidylserine decarboxylase, EC 4.1.1.65
   proton + Phosphatidylserine (14-methyl-hexadecanoyl, anteiso-C17) => Carbon dioxide + Phosphatidylethanolamine (14-methyl-hexadecanoyl, anteiso-C17)  (cytosol)
   MetaNetX MNXR28690

73. anteisoheptadecanoyl-phosphatidic acid phosphatase, EC 3.1.3.4
   Water + 1,2-dianteisoheptadecanoyl-sn-glycerol 3-phosphate (14-methyl-hexadecanoyl, anteiso-C17) => 1,2-Dianteisoheptadecanoyl-sn-glycerol + hydrogenphosphate  (cytosol)
   MetaNetX MNXR28696

74. anteisoheptadecanoyl-UDP-glucosyltransferase (monoglucosyl)
   1,2-Dianteisoheptadecanoyl-sn-glycerol + UDPglucose <=> proton + Monoglucosyl-1,2 dianteisoheptadecanoylglycerol + UDP  (cytosol)
   Genes: SPSINT_RS03670
   MetaNetX MNXR80529

75. anteisoheptadecanoyl-UDP-glucosyltransferase (diglucosyl)
   Monoglucosyl-1,2 dianteisoheptadecanoylglycerol + UDPglucose <=> Diglucosyl-1,2 dianteisoheptadecanoylglycerol + proton + UDP  (cytosol)
   Genes: SPSINT_RS03670
   MetaNetX MNXR80520

76. anteisoheptadecanoyl-Diacylglycerol kinase, EC 2.7.1.107
   1,2-Dianteisoheptadecanoyl-sn-glycerol + ATP => ADP + proton + 1,2-dianteisoheptadecanoyl-sn-glycerol 3-phosphate (14-methyl-hexadecanoyl, anteiso-C17)  (cytosol)
   Genes: SPSINT_RS06750 or P3U61_RS05945 or WP_015729393.1
   MetaNetX MNXR28711

77. isotetradecanoyl-glycerol-3-phosphate O-acyltransferase, EC 2.3.1.15
   Glycerol 3-phosphate + proton + fa1coa,Iso-C14:0 CoA Isotetradecanoyl-CoA => 1-isotetradecanoyl-sn-glycerol 3-phosphate (12-methyl-tridecanoyl, iso-C14) + Coenzyme A  (cytosol)
   Genes: SPSINT_RS05490 and SPSINT_RS04780
   MetaNetX MNXR28664

78. isotetradecanoyl-1-acylglycerol-3-phosphate O-acyltransferase, EC 2.3.1.51
   1-isotetradecanoyl-sn-glycerol 3-phosphate (12-methyl-tridecanoyl, iso-C14) + fa1coa,Iso-C14:0 CoA Isotetradecanoyl-CoA => Coenzyme A + proton + 1,2-diisotetradecanoyl-sn-glycerol 3-phosphate (12-methyl-tridecanoyl, iso-C14)  (cytosol)
   Genes: SPSINT_RS07515 or WP_014613640.1
   MetaNetX MNXR28673

79. isotetradecanoyl-phosphatidate cytidylyltransferase, EC 2.7.7.41
   CTP + proton + 1,2-diisotetradecanoyl-sn-glycerol 3-phosphate (12-methyl-tridecanoyl, iso-C14) => CDP-1,2-diisotetradecanoylglycerol (12-methyl-tridecanoyl, iso-C14) + Diphosphate  (cytosol)
   Genes: SPSINT_RS05040 or P3U61_RS07355
   MetaNetX MNXR80503

80. isotetradecanoyl-CDPdiacylglycerolsn-glycerol-3-phosphate 3-phosphatidyltransferase, EC 2.7.8.5
   CDP-1,2-diisotetradecanoylglycerol (12-methyl-tridecanoyl, iso-C14) + Glycerol 3-phosphate => CMP + proton + Phosphatidylglycerophosphate (12-methyltridecanoyl, iso-C14)  (cytosol)
   Genes: pgsA or SPSINT_RS05160
   MetaNetX MNXR28718

81. isopentadecanoyl-glycerol-3-phosphate O-acyltransferase, EC 2.3.1.15
   Glycerol 3-phosphate + proton + fa3coa,Iso-C15:0 CoA Isopentadecanoyl-CoA => 1-isopentadecanoyl-sn-glycerol 3-phosphate (13-methyl-tetradecanoyl, iso-C15) + Coenzyme A  (cytosol)
   Genes: SPSINT_RS05490 and SPSINT_RS04780
   MetaNetX MNXR28665

82. isopentadecanoyl-1-acylglycerol-3-phosphate O-acyltransferase, EC 2.3.1.51
   1-isopentadecanoyl-sn-glycerol 3-phosphate (13-methyl-tetradecanoyl, iso-C15) + fa3coa,Iso-C15:0 CoA Isopentadecanoyl-CoA => Coenzyme A + proton + 1,2-diisopentadecanoyl-sn-glycerol 3-phosphate (13-methyl-tetradecanoyl, iso-C15)  (cytosol)
   Genes: SPSINT_RS07515 or WP_014613640.1
   MetaNetX MNXR28674

83. isopentadecanoyl-phosphatidate cytidylyltransferase, EC 2.7.7.41
   CTP + proton + 1,2-diisopentadecanoyl-sn-glycerol 3-phosphate (13-methyl-tetradecanoyl, iso-C15) => CDP-1,2-diisopentadecanoylglycerol (13-methyl-tetradecanoyl, iso-C15) + Diphosphate  (cytosol)
   Genes: SPSINT_RS05040 or P3U61_RS07355
   MetaNetX MNXR80504

84. isopentadecanoyl-CDPdiacylglycerolsn-glycerol-3-phosphate 3-phosphatidyltransferase, EC 2.7.8.5
   CDP-1,2-diisopentadecanoylglycerol (13-methyl-tetradecanoyl, iso-C15) + Glycerol 3-phosphate => CMP + proton + Phosphatidylglycerophosphate (13-methyltetradecanoyl, iso-C15)  (cytosol)
   Genes: pgsA or SPSINT_RS05160
   MetaNetX MNXR28719

85. isohexadecanoyl-glycerol-3-phosphate O-acyltransferase, EC 2.3.1.15
   Glycerol 3-phosphate + proton + fa6coa,Iso-C16:0 CoA Isohexadecanoyl-CoA => 1-isohexadecanoyl-sn-glycerol 3-phosphate (14-methyl-pentadecanoyl, iso-C16) + Coenzyme A  (cytosol)
   Genes: SPSINT_RS05490 and SPSINT_RS04780
   MetaNetX MNXR28667

86. isohexadecanoyl-1-acylglycerol-3-phosphate O-acyltransferase, EC 2.3.1.51
   1-isohexadecanoyl-sn-glycerol 3-phosphate (14-methyl-pentadecanoyl, iso-C16) + fa6coa,Iso-C16:0 CoA Isohexadecanoyl-CoA => Coenzyme A + proton + 1,2-diisohexadecanoyl-sn-glycerol 3-phosphate (14-methyl-pentadecanoyl, iso-C16)  (cytosol)
   Genes: WP_014613640.1 or SPSINT_RS07515
   MetaNetX MNXR28676

87. isohexadecanoyl-phosphatidate cytidylyltransferase, EC 2.7.7.41
   CTP + proton + 1,2-diisohexadecanoyl-sn-glycerol 3-phosphate (14-methyl-pentadecanoyl, iso-C16) => CDP-1,2-diisohexadecanoylglycerol (14-methyl-pentadecanoyl, iso-C16) + Diphosphate  (cytosol)
   Genes: P3U61_RS07355 or SPSINT_RS05040
   MetaNetX MNXR80506

88. isohexadecanoyl-CDPdiacylglycerolsn-glycerol-3-phosphate 3-phosphatidyltransferase, EC 2.7.8.5
   CDP-1,2-diisohexadecanoylglycerol (14-methyl-pentadecanoyl, iso-C16) + Glycerol 3-phosphate => CMP + proton + Phosphatidylglycerophosphate (14-methylpentadecanoyl, iso-C16)  (cytosol)
   Genes: pgsA or SPSINT_RS05160
   MetaNetX MNXR28721

Subsystem: Glycerophospholipid metabolism